Cardiolipin Biosynthesis CL(18:2(9Z,12Z)/20:2(11Z,14Z)/16:1(9Z)/14:0) (SMP0295915)

Organism: Mus musculus
Category: Metabolite Pathway / Metabolic

Summary
Cardiolipin (CL) is an important component of the inner mitochondrial membrane where it constitutes about 20% of the total lipid composition. It is essential for the optimal function of numerous enzymes that are involved in mitochondrial energy metabolism (Wikipedia). Cardiolipin biosynthesis occurs mainly in the mitochondria, but there also exists an alternative synthesis route for CDP-diacylglycerol that takes place in the endoplasmic reticulum. This second route may supplement this pathway. All membrane-localized enzymes are coloured dark green in the image. First, dihydroxyacetone phosphate (or glycerone phosphate) from glycolysis is used by the cytosolic enzyme glycerol-3-phosphate dehydrogenase [NAD(+)] to synthesize sn-glycerol 3-phosphate. Second, the mitochondrial outer membrane enzyme glycerol-3-phosphate acyltransferase esterifies an acyl-group to the sn-1 position of sn-glycerol 3-phosphate to form 1-acyl-sn-glycerol 3-phosphate (lysophosphatidic acid or LPA). Third, the enzyme 1-acyl-sn-glycerol-3-phosphate acyltransferase converts LPA into phosphatidic acid (PA or 1,2-diacyl-sn-glycerol 3-phosphate) by esterifying an acyl-group to the sn-2 position of the glycerol backbone. PA is then transferred to the inner mitochondrial membrane to continue cardiolipin synthesis. Fourth, magnesium-dependent phosphatidate cytidylyltransferase catalyzes the conversion of PA into CDP-diacylglycerol. Fifth, CDP-diacylglycerol--glycerol-3-phosphate 3-phosphatidyltransferase synthesizes phosphatidylglycerophosphate (PGP). Sixth, phosphatidylglycerophosphatase and protein-tyrosine phosphatase dephosphorylates PGP to form phosphatidylglycerol (PG). Last, cardiolipin synthase catalyzes the synthesis of cardiolipin by transferring a phosphatidyl group from a second CDP-diacylglycerol to PG. It requires a divalent metal cation cofactor.

Proteins
Glycerol-3-phosphate dehydrogenase [NAD(+)], cytoplasmic (Gpd1, P13707); Glycerol-3-phosphate dehydrogenase [NAD(+)], cytoplasmic (Gpd1, Q5DTS5); 1-Acyl-sn-glycerol-3-phosphate acyltransferase epsilon (Agpat5, Q9D1E8); 1-acyl-sn-glycerol-3-phosphate acyltransferase epsilon (Agpat5, Q8CGN6); Phosphatidate cytidylyltransferase 2 (Cds2, Q99L43); Phosphatidate cytidylyltransferase 2 (Cds2, Q6NSU1); CDP-diacylglycerol--glycerol-3-phosphate 3-phosphatidyltransferase, mitochondrial (Pgs1, Q8BHF7); CDP-diacylglycerol--glycerol-3-phosphate 3-phosphatidyltransferase, mitochondrial (Pgs1, Q8R4R7); Phosphatidylglycerophosphatase and protein-tyrosine phosphatase 1 (Ptpmt1, Q66GT5); Phosphatidylglycerophosphatase and protein-tyrosine phosphatase 1 (Ptpmt1, Q9D622); Glycerol-3-phosphate acyltransferase; Cardiolipin synthase

Genes in the diagram
Gpam, Crls1

Metabolites
CDP-DG(16:1(9Z)/14:0); Coenzyme A; Cytidine monophosphate; Cytidine triphosphate; Dihydroxyacetone phosphate; Eicosadienoyl-CoA; Glycerol 3-phosphate; Hydrogen Ion; Linoleoyl-CoA; LysoPA(18:2(9Z,12Z)/0:0); NAD; NADH; PA(18:2(9Z,12Z)/20:2(11Z,14Z)); PG(16:0/16:0); Phosphate; Pyrophosphate; Water

Reactions among these elements
1. Dihydroxyacetone phosphate + NADH => Glycerol 3-phosphate + NAD; catalyst: Glycerol-3-phosphate dehydrogenase [NAD(+)], cytoplasmic (Gpd1)
2. Linoleoyl-CoA + Glycerol 3-phosphate => Coenzyme A + LysoPA(18:2(9Z,12Z)/0:0); catalyst: Glycerol-3-phosphate acyltransferase (Gpam), glycerol-3-phosphate acyltransferase
3. LysoPA(18:2(9Z,12Z)/0:0) + Eicosadienoyl-CoA => Coenzyme A + PA(18:2(9Z,12Z)/20:2(11Z,14Z)); catalyst: 1-Acyl-sn-glycerol-3-phosphate acyltransferase epsilon

References
PMID 3027100, PMID 3755721, PMID 3015943, PMID 1721057, PMID 16682971, PMID 16141072